One subsystem of iCHO1766 (KontoravdiLab/Bilevel-strain-design), a genome-scale metabolic model of an organism or community that the file does not name: 66 reactions and 56 genes.

1. 3-Hydroxy-L-kynurenine:2-oxoglutarate aminotransferase, EC 2.6.1.7
   2-Oxoglutarate + 3-hydroxy-L-kynurenine → L-glutamate(1-) + 4-(2-Amino-3-hydroxyphenyl)-2,4-dioxobutanoate  (mitochondrion)
   Genes: (100762838) or (100771752) or (100771070) or (100769821)

2. Spontaneous reaction
   4-(2-Amino-3-hydroxyphenyl)-2,4-dioxobutanoate ⇌ H2O + Xanthurenic acid  (mitochondrion)
   Genes: none (spontaneous)

3. 5-Hydroxykynurenamine decarboxy-lyase, EC 4.1.1.28
   H+ + 5-hydroxykynurenine → CO2 + 5-Hydroxykynurenamine  (cytosol)
   Genes: 100761742

4. 5-Hydroxykynurenamine:oxygen oxidoreductase(deaminating)(flavin-containing), EC 1.4.3.4
   O2 + 5-Hydroxykynurenamine → Ammonium + Hydrogen peroxide + 4,6-Dihydroxyquinoline  (cytosol)
   Genes: (100760815) or (100759648)

5. 3-hydroxyacyl-CoA dehydrogenase (acetoacetyl-CoA) (peroxisome), EC 1.1.1.35
   H+ + NADH(2-) + Acetoacetyl-CoA ⇌ NAD(1-) + (S)-3-hydroxybutanoyl-CoA(4-)  (peroxisome)
   Genes: (100754698) or (103161104)

6. 3-hydroxyacyl-CoA dehydratase (3-hydroxybutanoyl-CoA) (perioxisome), EC 4.2.1.150, 4.2.1.17, 4.2.1.55
   (S)-3-hydroxybutanoyl-CoA(4-) ⇌ H2O + Crotonoyl-CoA(4-); (E)-but-2-enoyl-CoA  (peroxisome)
   Genes: (100754698) or (103161104) or (100768055)

7. L-Kynurenine:2-oxoglutarate aminotransferase, mitochondrial, EC 2.6.1.7
   2-Oxoglutarate + L-kynurenine → L-glutamate(1-) + 4-(2-aminophenyl)-2,4-dioxobutanoate  (mitochondrion)
   Genes: (100762838) or (100771752) or (100771070) or (100769821)

8. 4-(2-Aminophenyl)-2,4-dioxobutanoate dehydratase (mitochondrial)
   4-(2-aminophenyl)-2,4-dioxobutanoate ⇌ H2O + kynurenate  (mitochondrion)
   Genes: none (spontaneous)

9. L-Tryptophan decarboxy-lyase, EC 4.1.1.28
   H+ + L-tryptophan → CO2 + tryptaminium  (cytosol)
   Genes: 100761742

10. Tryptamine:oxygen oxidoreductase(deaminating)(flavin-containing), EC 1.4.3.21, 1.4.3.22, 1.4.3.4
   O2 + H2O + tryptaminium → Ammonium + Hydrogen peroxide + indol-3-ylacetaldehyde  (cytosol)
   Genes: (100771382) or (100760815) or (100762635) or (100759648)

11. aldehyde dehydrogenase (indole-3-acetaldehyde, NAD), EC 1.2.1.3
   NAD(1-) + H2O + indol-3-ylacetaldehyde → 2 H+ + NADH(2-) + indole-3-acetate  (cytosol)

12. RE2133, EC 2.1.1.278
   S-Adenosyl-L-methionine + indole-3-acetate → S-Adenosyl-L-homocysteine + methyl indole-3-acetate  (cytosol)

13. 5-Hydroxyindoleacetaldehyde:NAD+ oxidoreductase Tryptophan metabolism EC:1.2.1.3
   NAD(1-) + H2O + (5-hydroxyindol-3-yl)acetaldehyde ⇌ 2 H+ + NADH(2-) + (5-hydroxyindol-3-yl)acetate  (cytosol)
   Genes: (100756509) or (100757658) or (100765516)

14. RE1711, EC 1.1.1.1
   NAD(1-) + 5-hydroxytryptophol ⇌ H+ + NADH(2-) + (5-hydroxyindol-3-yl)acetaldehyde  (cytosol)
   Genes: (100767633) or (100773005 or 100756617)

15. 5-Hydroxyindoleacetaldehyde:oxygen oxidoreductase, EC 1.2.3.1
   O2 + H2O + (5-hydroxyindol-3-yl)acetaldehyde → Hydrogen peroxide + H+ + (5-hydroxyindol-3-yl)acetate  (cytosol)
   Genes: (100759157) or (100760212) or (100765484) or (100765774) or (100760504)

16. RE1711
   NADP(-3) + 5-hydroxytryptophol ⇌ H+ + NADPH(-4) + (5-hydroxyindol-3-yl)acetaldehyde  (cytosol)

17. kynurenine 3-monooxygenase, EC 1.14.13.9
   O2 + H+ + NADPH(-4) + L-kynurenine → NADP(-3) + H2O + 3-hydroxy-L-kynurenine  (cytosol)
   Genes: 100772925

18. 3-Hydroxy-L-kynurenine:2-oxoglutarate aminotransferase, EC 2.6.1.7
   2-Oxoglutarate + 3-hydroxy-L-kynurenine → L-glutamate(1-) + 4-(2-Amino-3-hydroxyphenyl)-2,4-dioxobutanoate  (cytosol)
   Genes: 100769821

19. Spontaneous reaction
   4-(2-Amino-3-hydroxyphenyl)-2,4-dioxobutanoate ⇌ H2O + Xanthurenic acid  (cytosol)
   Genes: none (spontaneous)

20. RE2594
   Xanthurenic acid ⇌ H+ + Oxoxanthurenate; 8-Hydroxy-4-oxo-3,4-dihydro-2-quinolinecarboxylate  (cytosol)

21. RE2596
   2-Oxoglutarate + 3-hydroxykynurenine-O-beta-D-glucoside ⇌ H2O + L-glutamate(1-) + xanthurenate-8-O-beta-D-glucoside  (cytosol)

22. 3-Hydroxykynurenamine decarboxy-lyase, EC 4.1.1.-
   H+ + 3-hydroxy-L-kynurenine → CO2 + 3-Hydroxykynurenamine  (cytosol)
   Genes: 100761742

23. 3-Hydroxykynurenamine:oxygen oxidoreductase(deaminating)(flavin-containing), EC 1.4.3.4
   O2 + 3-Hydroxykynurenamine → Ammonium + Hydrogen peroxide + quinoline-4,8-diol  (cytosol)
   Genes: (100760815) or (100759648)

24. 3-Hydroxy-L-kynurenine hydrolase, EC 3.7.1.3
   H2O + 3-hydroxy-L-kynurenine → L-alanine + 3-hydroxyanthranilic acid  (cytosol)
   Genes: 100771448

25. 3-hydroxyanthranilate 3,4-dioxygenase, EC 1.13.11.6
   O2 + 3-hydroxyanthranilic acid → H+ + cis,cis-2-amino-3-(3-oxoprop-1-enyl)but-2-enedioate  (cytosol)
   Genes: 100759566

26. picolinic acid decarboxylase, EC 4.1.1.45
   H+ + cis,cis-2-amino-3-(3-oxoprop-1-enyl)but-2-enedioate → CO2 + 2-aminomuconic 6-semialdehyde  (cytosol)
   Genes: 100771266

27. 2-Aminomuconate semialdehyde:NAD+ 6-oxidoreductase Tryptophan metabolism EC:1.2.1.32
   NAD(1-) + H2O + 2-aminomuconic 6-semialdehyde ⇌ 2 H+ + NADH(2-) + 2-aminomuconate(2-); (2Z,4E)-2-aminohexa-2,4-dienedioate  (cytosol)

28. 2-aminomuconate reductase, EC 1.5.1.-
   H+ + NADPH(-4) + H2O + 2-aminomuconate(2-); (2Z,4E)-2-aminohexa-2,4-dienedioate → Ammonium + NADP(-3) + 2-oxoadipate(2-)  (cytosol)

29. 2-oxoadipate shuttle (cytosol/mitochondria)
   2-Oxoglutarate [mitochondrion] + 2-oxoadipate(2-) [cytosol] ⇌ 2-Oxoglutarate [cytosol] + 2-oxoadipate(2-) [mitochondrion]
   Genes: 100756680

30. L-Kynurenine:2-oxoglutarate aminotransferase, EC 2.6.1.7
   2-Oxoglutarate + L-kynurenine → L-glutamate(1-) + 4-(2-aminophenyl)-2,4-dioxobutanoate  (cytosol)
   Genes: 100769821

31. 4-(2-Aminophenyl)-2,4-dioxobutanoate dehydratase
   4-(2-aminophenyl)-2,4-dioxobutanoate ⇌ H2O + kynurenate  (cytosol)
   Genes: none (spontaneous)

32. RE2442
   H+ + NADH(2-) + 3-hydroxykynurenine-O-beta-D-glucoside ⇌ Ammonium + NAD(1-) + 4-(2-amino-3-hydroxyphenyl)-4-oxobutanoic acid O-glucoside  (cytosol)

33. RE0549
   2-aminomuconic 6-semialdehyde ⇌ H+ + H2O + Picolinic acid; pyridine-2-carboxylic acid  (cytosol)

34. Quinolinate Synthase (Eukaryotic)
   cis,cis-2-amino-3-(3-oxoprop-1-enyl)but-2-enedioate → H+ + H2O + quinolinate(2-)  (cytosol)

35. Melatonin:NADP oxidoreductase
   O2 + H+ + NADPH(-4) + melatonin → NADP(-3) + H2O + 6-Hydroxymelatonin  (cytosol)
   Genes: (100753681 or 100751269 or 100759241 or 100755851 or 100754177) and 100689241

36. RE2426
   H2O + melatonin ⇌ 2 H+ + 6-Hydroxymelatonin  (cytosol)

37. RE2128
   formaldehyde + tryptaminium ⇌ H2O + 1,2,3,4-tetrahydro-beta-carboline  (cytosol)

38. Melatonin:oxygen 2,3-dioxygenase (indole-decyclizing), EC 1.13.11.52
   O2 + melatonin → Formyl-N-acetyl-5-methoxykynurenamine  (cytosol)
   Genes: (100754111) or (100754402)

39. RE2439
   4 H+ + 4 superoxide + 3 melatonin ⇌ 2 H2O + 3 Formyl-N-acetyl-5-methoxykynurenamine  (cytosol)

40. RE2440
   Hydrogen peroxide + 2 Formyl-N-acetyl-5-methoxykynurenamine ⇌ H+ + CO2 + Formate + 2 N-acetyl-5-methoxykynuramine  (cytosol)

41. N-Formylanthranilate amidohydrolase Tryptophan metabolism EC:3.5.1.9
   H2O + N-formylanthranilate ⇌ H+ + Formate + anthranilate  (cytosol)

42. RE2443
   Reduced glutathione + 3-hydroxykynurenine-O-beta-D-glucoside ⇌ H2O + glutathionyl-3-hydroxykynurenine glucoside  (mitochondrion)

43. L-Tryptophan:oxygen 2,3-oxidoreductase (decyclizing), EC 1.13.11.11, 1.13.11.52
   O2 + L-tryptophan → N-formyl-L-kynurenine  (cytosol)
   Genes: (100754111) or (100754402) or (100768126)

44. N-Formyl-L-kynurenine amidohydrolase, EC 3.5.1.9
   H2O + N-formyl-L-kynurenine → H+ + Formate + L-kynurenine  (cytosol)
   Genes: 100773211

45. kynureninase, EC 3.7.1.3
   H2O + L-kynurenine → H+ + L-alanine + anthranilate  (cytosol)
   Genes: 100771448

46. L-Formylkynurenine hydrolase, EC 3.7.1.3
   H2O + N-formyl-L-kynurenine → H+ + L-alanine + N-formylanthranilate  (cytosol)
   Genes: 100771448

47. L-Tryptophan oxidase, EC 1.4.3.2
   O2 + H2O + L-tryptophan → Ammonium + Hydrogen peroxide + Indolepyruvate  (cytosol)
   Genes: (100753207) or (100773063)

48. acetyl-CoA C-acetyltransferase, EC 2.3.1.9
   2 Acetyl-CoA ⇌ CoA + Acetoacetyl-CoA  (cytosol)
   Genes: 100760000

49. acetyl-CoA C-acetyltransferase, mitochondrial
   2 Acetyl-CoA ⇌ CoA + Acetoacetyl-CoA  (mitochondrion)
   Genes: (100757947 and 100758239) or (100770936)

50. 3-hydroxyacyl-CoA dehydrogenase (acetoacetyl-CoA) (mitochondria), EC 1.1.1.35
   H+ + NADH(2-) + Acetoacetyl-CoA ⇌ NAD(1-) + (S)-3-hydroxybutanoyl-CoA(4-)  (mitochondrion)
   Genes: (100757689) or (100761491) or (100757947 and 100758239)

51. 3-hydroxyacyl-CoA dehydratase (3-hydroxybutanoyl-CoA) (mitochondria), EC 4.2.1.150, 4.2.1.17, 4.2.1.55
   (S)-3-hydroxybutanoyl-CoA(4-) ⇌ H2O + Crotonoyl-CoA(4-); (E)-but-2-enoyl-CoA  (mitochondrion)
   Genes: (100774025) or (100757947 and 100758239) or (100754654)

52. 5-Hydroxyindoleacetaldehyde:NAD+ oxidoreductase (mito), EC 1.2.1.3
   H2O + NAD(1-) + (5-hydroxyindol-3-yl)acetaldehyde → 2 H+ + NADH(2-) + (5-hydroxyindol-3-yl)acetate  (mitochondrion)
   Genes: (100765516) or (100764994) or (100772225) or (100756509) or (100757658) or (100758951)

53. aldehyde dehydrogenase (indole-3-acetaldehyde, NAD), mitochondrial, EC 1.2.1.3
   H2O + NAD(1-) + indol-3-ylacetaldehyde → 2 H+ + NADH(2-) + indole-3-acetate  (mitochondrion)
   Genes: (100765516) or (100772225)

54. glutaryl-CoA dehydrogenase (mitochondria), EC 1.3.8.6, 1.3.99.7
   H+ + FAD + Glutaryl-CoA(5-); pentanedioyl-CoA → FADH2 + CO2 + Crotonoyl-CoA(4-); (E)-but-2-enoyl-CoA  (mitochondrion)
   Genes: 100757019

55. L-Tryptophan,tetrahydrobiopterin:oxygen oxidoreductase (5-hydroxylating)
   O2 + L-tryptophan + 5,6,7,8-tetrahydrobiopterin → 5-hydroxy-L-tryptophan + 4a-hydroxytetrahydrobiopterin  (cytosol)
   Genes: (100767923) or (100763947)

56. 5-Hydroxy-L-tryptophan:oxygen 2,3-dioxygenase (indole-decyclizing), EC 1.13.11.52
   O2 + 5-hydroxy-L-tryptophan → 5-hydroxy-N-formylkynurenine  (cytosol)
   Genes: (100754111) or (100754402)

57. 5-Hydroxy-L-tryptophan decarboxy-lyase, EC 4.1.1.28
   H+ + 5-hydroxy-L-tryptophan → CO2 + serotonin(1+)  (cytosol)
   Genes: 100761742

58. 5-Hydroxytryptamine:oxygen oxidoreductase(deaminating)(flavin-containing), EC 1.4.3.21, 1.4.3.22, 1.4.3.4
   O2 + H2O + serotonin(1+) → Ammonium + Hydrogen peroxide + (5-hydroxyindol-3-yl)acetaldehyde  (cytosol)
   Genes: (100760815) or (100759648)

59. 5-Hydroxytryptamine:oxygen 2,3-dioxygenase (indole-decyclizing), EC 1.13.11.52
   O2 + serotonin(1+) → Formyl-5-hydroxykynurenamine  (cytosol)
   Genes: (100754111) or (100754402)

60. Acetyl-CoA:aralkylamine N-acetyltransferase, EC 2.3.1.87
   Acetyl-CoA + serotonin(1+) → H+ + CoA + N-acetylserotonin  (cytosol)
   Genes: 100755392

61. S-Adenosyl-L-methionine:amine N-methyltransferase (srtn), EC 2.1.1.49
   serotonin(1+) + S-Adenosyl-L-methionine → H+ + S-Adenosyl-L-homocysteine + N-Methylserotonin  (cytosol)
   Genes: 100773805

62. RE2129
   serotonin(1+) + formaldehyde ⇌ H2O + 6-hydroxy-1,2,3,4-tetrahydro-beta-carboline  (cytosol)

63. RE2443
   Reduced glutathione + 3-hydroxykynurenine-O-beta-D-glucoside ⇌ H2O + glutathionyl-3-hydroxykynurenine glucoside  (cytosol)

64. RE2476
   D-Mannose + L-tryptophan ⇌ H2O + 1-(1,2,3,4,5-pentahydroxypent-1-yl)-1,2,3,4-tetrahydro-beta-carboline-3-carboxylate  (cytosol)

65. RE2477
   S-Adenosyl-L-methionine + beta-carboline → H+ + S-Adenosyl-L-homocysteine + Harman  (cytosol)

66. RE2562
   S-Adenosyl-L-methionine + 5-hydroxytryptophol → H+ + S-Adenosyl-L-homocysteine + 5-methoxytryptophol  (cytosol)

Genes: 100769821, 100762838, 100771752, 100771070, 100761742, 100760815, 100759648, 100759157, 100760212, 100765484, 100765774, 100760504, 100756509, 100757658, 100765516, 100764994, 100772225, 100758951, 100754111, 100754402, 100774025, 100757947, 100758239, 100754654, 100754698, 103161104, 100768055, 100773211, 100757689, 100761491, 100772925, 100771448, 100753681, 100751269, 100759241, 100755851, 100754177, 100689241, 100767633, 100773005, 100756617, 100755392, 100773805, 100768126, 100753207, 100773063, 100771382, 100762635, 100756680, 100759566, 100760000, 100770936, 100757019, 100771266, 100767923, 100763947

Subsystem: TRYPTOPHAN METABOLISM